ecModel (SysBioChalmers/EnzymeConstrained_humanModels): Bile acid recycling
Organism: Homo sapiens
47 reactions and 7 genes.

1. HMR_1874
   ATP [cytosol] + glycochenodeoxycholate [cytosol] + H2O [cytosol] -> ADP [cytosol] + glycochenodeoxycholate [extracellular] + Pi [cytosol]
   Genes: ABCC3 or ABCC4 or SLC51A

2. HMR_1896
   ATP [cytosol] + bilirubin-bisglucuronoside [cytosol] + H2O [cytosol] -> ADP [cytosol] + bilirubin-bisglucuronoside [extracellular] + Pi [cytosol]
   Genes: ABCC1

3. (No1)
   H2O [cytosol] + sulfoglycolithocholate [cytosol] + 4.2867e-05 prot_P08842 [extracellular] -> glycolithocholate [cytosol] + H+ [cytosol] + sulfate [cytosol]
   Genes: STS

4. HMR_1853
   2 ATP [cytosol] + chenodiol [cytosol] + 2 H2O [cytosol] -> 2 ADP [cytosol] + chenodiol [extracellular] + 2 Pi [cytosol]
   Genes: ABCC1

5. HMR_1886
   chenodiol [extracellular] + glutathionyl-leukotriene C4 [cytosol] + HCO3- [cytosol] -> chenodiol [cytosol] + glutathionyl-leukotriene C4 [extracellular] + HCO3- [extracellular]
   Genes: SLCO1B3

6. (reversible)
   chenodiol [cytosol] + glutathionyl-leukotriene C4 [extracellular] + HCO3- [extracellular] -> chenodiol [extracellular] + glutathionyl-leukotriene C4 [cytosol] + HCO3- [cytosol]
   Genes: SLCO1B3

7. HMR_1887
   chenodiol [extracellular] + HCO3- [cytosol] + S-glutathionyl-2-4-dinitrobenzene [cytosol] -> chenodiol [cytosol] + HCO3- [extracellular] + S-glutathionyl-2-4-dinitrobenzene [extracellular]
   Genes: SLCO1B3

8. (reversible)
   chenodiol [cytosol] + HCO3- [extracellular] + S-glutathionyl-2-4-dinitrobenzene [extracellular] -> chenodiol [extracellular] + HCO3- [cytosol] + S-glutathionyl-2-4-dinitrobenzene [cytosol]
   Genes: SLCO1B3

9. HMR_1888
   chenodiol [extracellular] + HCO3- [cytosol] + S-glutathionyl-ethacrynic acid [cytosol] -> chenodiol [cytosol] + HCO3- [extracellular] + S-glutathionyl-ethacrynic acid [extracellular]
   Genes: SLCO1B3

10. (reversible)
   chenodiol [cytosol] + HCO3- [extracellular] + S-glutathionyl-ethacrynic acid [extracellular] -> chenodiol [extracellular] + HCO3- [cytosol] + S-glutathionyl-ethacrynic acid [cytosol]
   Genes: SLCO1B3

11. HMR_1875
   cholate [extracellular] + GSH [cytosol] + HCO3- [cytosol] -> cholate [cytosol] + GSH [extracellular] + HCO3- [extracellular]
   Genes: SLCO1B3

12. (reversible)
   cholate [cytosol] + GSH [extracellular] + HCO3- [extracellular] -> cholate [extracellular] + GSH [cytosol] + HCO3- [cytosol]
   Genes: SLCO1B3

13. HMR_1880
   cholate [extracellular] + glutathionyl-leukotriene C4 [cytosol] + HCO3- [cytosol] -> cholate [cytosol] + glutathionyl-leukotriene C4 [extracellular] + HCO3- [extracellular]
   Genes: SLCO1B3

14. (reversible)
   cholate [cytosol] + glutathionyl-leukotriene C4 [extracellular] + HCO3- [extracellular] -> cholate [extracellular] + glutathionyl-leukotriene C4 [cytosol] + HCO3- [cytosol]
   Genes: SLCO1B3

15. HMR_1881
   cholate [extracellular] + HCO3- [cytosol] + S-glutathionyl-2-4-dinitrobenzene [cytosol] -> cholate [cytosol] + HCO3- [extracellular] + S-glutathionyl-2-4-dinitrobenzene [extracellular]
   Genes: SLCO1B3

16. (reversible)
   cholate [cytosol] + HCO3- [extracellular] + S-glutathionyl-2-4-dinitrobenzene [extracellular] -> cholate [extracellular] + HCO3- [cytosol] + S-glutathionyl-2-4-dinitrobenzene [cytosol]
   Genes: SLCO1B3

17. HMR_1882
   cholate [extracellular] + HCO3- [cytosol] + S-glutathionyl-ethacrynic acid [cytosol] -> cholate [cytosol] + HCO3- [extracellular] + S-glutathionyl-ethacrynic acid [extracellular]
   Genes: SLCO1B3

18. (reversible)
   cholate [cytosol] + HCO3- [extracellular] + S-glutathionyl-ethacrynic acid [extracellular] -> cholate [extracellular] + HCO3- [cytosol] + S-glutathionyl-ethacrynic acid [cytosol]
   Genes: SLCO1B3

19. HMR_1876
   glycocholate [extracellular] + GSH [cytosol] + HCO3- [cytosol] -> glycocholate [cytosol] + GSH [extracellular] + HCO3- [extracellular]
   Genes: SLCO1B3

20. HMR_1868
   ATP [cytosol] + glycocholate [cytosol] + H2O [cytosol] -> ADP [cytosol] + glycocholate [extracellular] + Pi [cytosol]
   Genes: ABCC3 or ABCC4 or SLC51A

21. HMR_1883
   glutathionyl-leukotriene C4 [cytosol] + glycocholate [extracellular] + HCO3- [cytosol] -> glutathionyl-leukotriene C4 [extracellular] + glycocholate [cytosol] + HCO3- [extracellular]
   Genes: SLCO1B3

22. (reversible)
   glutathionyl-leukotriene C4 [extracellular] + glycocholate [cytosol] + HCO3- [extracellular] -> glutathionyl-leukotriene C4 [cytosol] + glycocholate [extracellular] + HCO3- [cytosol]
   Genes: SLCO1B3

23. HMR_1889
   glutathionyl-leukotriene C4 [cytosol] + HCO3- [cytosol] + taurocholate [extracellular] -> glutathionyl-leukotriene C4 [extracellular] + HCO3- [extracellular] + taurocholate [cytosol]
   Genes: SLCO1B3

24. (reversible)
   glutathionyl-leukotriene C4 [extracellular] + HCO3- [extracellular] + taurocholate [cytosol] -> glutathionyl-leukotriene C4 [cytosol] + HCO3- [cytosol] + taurocholate [extracellular]
   Genes: SLCO1B3

25. HMR_1892
   glutathionyl-leukotriene C4 [cytosol] + HCO3- [cytosol] + taurochenodeoxycholate [extracellular] -> glutathionyl-leukotriene C4 [extracellular] + HCO3- [extracellular] + taurochenodeoxycholate [cytosol]
   Genes: SLCO1B3

26. (reversible)
   glutathionyl-leukotriene C4 [extracellular] + HCO3- [extracellular] + taurochenodeoxycholate [cytosol] -> glutathionyl-leukotriene C4 [cytosol] + HCO3- [cytosol] + taurochenodeoxycholate [extracellular]
   Genes: SLCO1B3

27. HMR_1877
   GSH [cytosol] + HCO3- [cytosol] + taurocholate [extracellular] -> GSH [extracellular] + HCO3- [extracellular] + taurocholate [cytosol]
   Genes: SLCO1B3

28. (reversible)
   glycocholate [cytosol] + GSH [extracellular] + HCO3- [extracellular] -> glycocholate [extracellular] + GSH [cytosol] + HCO3- [cytosol]
   Genes: SLCO1B3

29. HMR_1884
   glycocholate [extracellular] + HCO3- [cytosol] + S-glutathionyl-2-4-dinitrobenzene [cytosol] -> glycocholate [cytosol] + HCO3- [extracellular] + S-glutathionyl-2-4-dinitrobenzene [extracellular]
   Genes: SLCO1B3

30. (reversible)
   glycocholate [cytosol] + HCO3- [extracellular] + S-glutathionyl-2-4-dinitrobenzene [extracellular] -> glycocholate [extracellular] + HCO3- [cytosol] + S-glutathionyl-2-4-dinitrobenzene [cytosol]
   Genes: SLCO1B3

31. HMR_1885
   glycocholate [extracellular] + HCO3- [cytosol] + S-glutathionyl-ethacrynic acid [cytosol] -> glycocholate [cytosol] + HCO3- [extracellular] + S-glutathionyl-ethacrynic acid [extracellular]
   Genes: SLCO1B3

32. (reversible)
   glycocholate [cytosol] + HCO3- [extracellular] + S-glutathionyl-ethacrynic acid [extracellular] -> glycocholate [extracellular] + HCO3- [cytosol] + S-glutathionyl-ethacrynic acid [cytosol]
   Genes: SLCO1B3

33. HMR_1879
   GSH [cytosol] + HCO3- [cytosol] + taurochenodeoxycholate [extracellular] -> GSH [extracellular] + HCO3- [extracellular] + taurochenodeoxycholate [cytosol]
   Genes: SLCO1B3

34. (reversible)
   GSH [extracellular] + HCO3- [extracellular] + taurocholate [cytosol] -> GSH [cytosol] + HCO3- [cytosol] + taurocholate [extracellular]
   Genes: SLCO1B3

35. HMR_1890
   HCO3- [cytosol] + S-glutathionyl-2-4-dinitrobenzene [cytosol] + taurocholate [extracellular] -> HCO3- [extracellular] + S-glutathionyl-2-4-dinitrobenzene [extracellular] + taurocholate [cytosol]
   Genes: SLCO1B3

36. (reversible)
   GSH [extracellular] + HCO3- [extracellular] + taurochenodeoxycholate [cytosol] -> GSH [cytosol] + HCO3- [cytosol] + taurochenodeoxycholate [extracellular]
   Genes: SLCO1B3

37. HMR_1891
   HCO3- [cytosol] + S-glutathionyl-ethacrynic acid [cytosol] + taurocholate [extracellular] -> HCO3- [extracellular] + S-glutathionyl-ethacrynic acid [extracellular] + taurocholate [cytosol]
   Genes: SLCO1B3

38. (reversible)
   HCO3- [extracellular] + S-glutathionyl-2-4-dinitrobenzene [extracellular] + taurocholate [cytosol] -> HCO3- [cytosol] + S-glutathionyl-2-4-dinitrobenzene [cytosol] + taurocholate [extracellular]
   Genes: SLCO1B3

39. HMR_1893
   HCO3- [cytosol] + S-glutathionyl-2-4-dinitrobenzene [cytosol] + taurochenodeoxycholate [extracellular] -> HCO3- [extracellular] + S-glutathionyl-2-4-dinitrobenzene [extracellular] + taurochenodeoxycholate [cytosol]
   Genes: SLCO1B3

40. (reversible)
   HCO3- [extracellular] + S-glutathionyl-ethacrynic acid [extracellular] + taurocholate [cytosol] -> HCO3- [cytosol] + S-glutathionyl-ethacrynic acid [cytosol] + taurocholate [extracellular]
   Genes: SLCO1B3

41. HMR_1894
   HCO3- [cytosol] + S-glutathionyl-ethacrynic acid [cytosol] + taurochenodeoxycholate [extracellular] -> HCO3- [extracellular] + S-glutathionyl-ethacrynic acid [extracellular] + taurochenodeoxycholate [cytosol]
   Genes: SLCO1B3

42. (reversible)
   HCO3- [extracellular] + S-glutathionyl-2-4-dinitrobenzene [extracellular] + taurochenodeoxycholate [cytosol] -> HCO3- [cytosol] + S-glutathionyl-2-4-dinitrobenzene [cytosol] + taurochenodeoxycholate [extracellular]
   Genes: SLCO1B3

43. (reversible)
   HCO3- [extracellular] + S-glutathionyl-ethacrynic acid [extracellular] + taurochenodeoxycholate [cytosol] -> HCO3- [cytosol] + S-glutathionyl-ethacrynic acid [cytosol] + taurochenodeoxycholate [extracellular]
   Genes: SLCO1B3

44. HMR_1872
   ATP [cytosol] + H2O [cytosol] + taurochenodeoxycholate [cytosol] -> ADP [cytosol] + Pi [cytosol] + taurochenodeoxycholate [extracellular]
   Genes: ABCC1 or ABCC3 or ABCC4 or SLC51A

45. HMR_1870
   ATP [cytosol] + H2O [cytosol] + taurocholate [cytosol] -> ADP [cytosol] + Pi [cytosol] + taurocholate [extracellular]
   Genes: ABCC3 or ABCC4 or SLC51A

46. (No1)
   AMP [endoplasmic reticulum] + choloyl-CoA [endoplasmic reticulum] + PPi [endoplasmic reticulum] + 0.00017815 prot_Q9Y2P5 [extracellular] -> ATP [endoplasmic reticulum] + cholate [endoplasmic reticulum] + CoA [endoplasmic reticulum]
   Genes: SLC27A5

47. (reversible) (No1)
   ATP [endoplasmic reticulum] + cholate [endoplasmic reticulum] + CoA [endoplasmic reticulum] + 0.00017815 prot_Q9Y2P5 [extracellular] -> AMP [endoplasmic reticulum] + choloyl-CoA [endoplasmic reticulum] + PPi [endoplasmic reticulum]
   Genes: SLC27A5

Genes: ABCC1, ABCC3, ABCC4, SLC51A, SLCO1B3, STS, SLC27A5